One subsystem of bg11-EX_photon_e:478.046-control_6h_30Context_Model (extrevaro/e-merlin), a genome-scale metabolic model of an organism or community that the file does not name: 32 reactions and 21 genes.
The model file names no subsystems; reactions are grouped by the subsystem or pathway that their identifiers have in BiGG, VMH, KEGG or MetaCyc, so a group may be only a fragment of its pathway.

- H2O + ADPribose C15H21N5O14P2 -> Alpha-D-Ribose 5-phosphate + 2 H+ + AMP C10H12N5O7P in the cytosol. ADPribose diphosphatase (EC 3.6.1.13), encoded by SGL_RS02230 or SGL_RS05525.
- ATP C10H12N5O13P3 + DAMP C10H12N5O6P <-> ADP C10H12N5O10P2 + DADP C10H12N5O9P2 in the cytosol. Deoxyadenylate kinase (EC 2.7.4.11, 2.7.4.13, 2.7.4.3), encoded by SGL_RS02195 or SGL_RS05755.
- ATP C10H12N5O13P3 + DADP C10H12N5O9P2 <-> ADP C10H12N5O10P2 + DATP C10H12N5O12P3 in the cytosol. Nucleoside-diphosphate kinase (ATP:dADP) (EC 2.7.4.6), encoded by SGL_RS12365.
- ATP C10H12N5O13P3 + AMP C10H12N5O7P <-> 2 ADP C10H12N5O10P2 in the cytosol. Adenylate kinase (EC 2.7.4.3), encoded by SGL_RS02195 or SGL_RS05755.
- H2O + H+ + Cytosine -> Ammonium + Uracil in the cytosol. Cytosine deaminase (EC 3.5.4.1), encoded by SGL_RS06770.
- ATP C10H12N5O13P3 + GMP C10H12N5O8P <-> ADP C10H12N5O10P2 + GDP C10H12N5O11P2 in the cytosol. Guanylate kinase (GMP:ATP) (EC 2.7.4.8), encoded by SGL_RS02240.
- ATP C10H12N5O13P3 + H+ + Nicotinate D-ribonucleotide <-> Diphosphate + Deamino-NAD+ in the cytosol. Nicotinate-nucleotide adenylyltransferase (EC 2.7.7.1, 2.7.7.18), encoded by SGL_RS05460 or SGL_RS16030.
- ATP C10H12N5O13P3 + GDP C10H12N5O11P2 <-> ADP C10H12N5O10P2 + GTP C10H12N5O14P3 in the cytosol. Nucleoside-diphosphate kinase (ATP:GDP) (EC 2.7.4.6), encoded by SGL_RS12365.
- Phosphate + Adenosine <-> Adenine + Alpha-D-Ribose 1-phosphate in the cytosol. Purine-nucleoside phosphorylase (Adenosine) (EC 2.4.2.1), no gene assigned.
- Adenine + 5-Phospho-alpha-D-ribose 1-diphosphate -> Diphosphate + AMP C10H12N5O7P in the cytosol. Adenine phosphoribosyltransferase (EC 2.4.2.7, 2.4.2.8), encoded by SGL_RS09235.
- ATP C10H12N5O13P3 + DUMP C9H11N2O8P <-> ADP C10H12N5O10P2 + DUDP C9H11N2O11P2 in the cytosol. Uridylate kinase (dUMP) (EC 2.7.4.13, 2.7.4.4, 2.7.4.9), encoded by SGL_RS12945.
- ATP C10H12N5O13P3 + DUDP C9H11N2O11P2 <-> ADP C10H12N5O10P2 + DUTP C9H11N2O14P3 in the cytosol. Nucleoside-diphosphate kinase (ATP:dUDP) (EC 2.7.4.6), encoded by SGL_RS12365.
- 5,10-Methylenetetrahydrofolate + DUMP C9H11N2O8P -> 7,8-Dihydrofolate + DTMP C10H13N2O8P in the cytosol. Thymidylate synthase (EC 2.1.1.45), encoded by SGL_RS04435.
- ATP C10H12N5O13P3 + DTMP C10H13N2O8P <-> ADP C10H12N5O10P2 + DTDP C10H13N2O11P2 in the cytosol. DTMP kinase (EC 2.7.4.12, 2.7.4.13, 2.7.4.9), encoded by SGL_RS12945.
- ATP C10H12N5O13P3 + DTDP C10H13N2O11P2 <-> ADP C10H12N5O10P2 + DTTP C10H13N2O14P3 in the cytosol. Nucleoside-diphosphate kinase (ATP:dTDP) (EC 2.7.4.6), encoded by SGL_RS12365.
- H+ + GDP C10H12N5O11P2 + Phosphoenolpyruvate -> GTP C10H12N5O14P3 + Pyruvate in the cytosol. Pyruvate kinase(3) (EC 2.7.1.40), encoded by SGL_RS07035 or SGL_RS15640.
- GDP C10H12N5O11P2 + Reduced thioredoxin -> H2O + DGDP C10H12N5O10P2 + Oxidized thioredoxin in the cytosol. Ribonucleoside-diphosphate reductase (GDP) (EC 1.17.4.1), encoded by SGL_RS10995 and SGL_RS18250.
- ATP C10H12N5O13P3 + DGDP C10H12N5O10P2 <-> ADP C10H12N5O10P2 + DGTP C10H12N5O13P3 in the cytosol. Nucleoside-diphosphate kinase (ATP:dGDP) (EC 2.7.4.6), encoded by SGL_RS12365.
- H2O + DGTP C10H12N5O13P3 -> Inorganic triphosphate + Deoxyguanosine in the cytosol. Nucleoside triphosphate tripolyhydrolase (EC 3.1.5.1), encoded by SGL_RS14375.
- ADP C10H12N5O10P2 + Reduced thioredoxin -> H2O + DADP C10H12N5O9P2 + Oxidized thioredoxin in the cytosol. Ribonucleoside-diphosphate reductase (ADP) (EC 1.17.4.1), encoded by SGL_RS10995 and SGL_RS18250.
- H2O + H+ + DCTP C9H12N3O13P3 -> Ammonium + DUTP C9H11N2O14P3 in the cytosol. DCTP deaminase (EC 3.5.4.13), encoded by SGL_RS10020.
- ATP C10H12N5O13P3 + CMP C9H12N3O8P <-> ADP C10H12N5O10P2 + CDP C9H12N3O11P2 in the cytosol. Cytidylate kinase (CMP) (EC 2.7.4.14, 2.7.4.25), encoded by SGL_RS10105.
- ATP C10H12N5O13P3 + CDP C9H12N3O11P2 <-> ADP C10H12N5O10P2 + CTP C9H12N3O14P3 in the cytosol. Nucleoside-diphosphate kinase (ATP:CDP) (EC 2.7.4.6), encoded by SGL_RS12365.
- H2O + CTP C9H12N3O14P3 -> H+ + Diphosphate + CMP C9H12N3O8P in the cytosol. Nucleoside triphosphate pyrophosphorylase (ctp) (EC 3.6.1.65, 3.6.1.8, 3.6.1.9), encoded by SGL_RS04290.
- H+ + CDP C9H12N3O11P2 + Phosphoenolpyruvate -> Pyruvate + CTP C9H12N3O14P3 in the cytosol. Pyruvate kinase(4) (EC 2.7.1.40), encoded by SGL_RS07035 or SGL_RS15640.
- CDP C9H12N3O11P2 + Reduced thioredoxin -> H2O + DCDP C9H12N3O10P2 + Oxidized thioredoxin in the cytosol. Ribonucleoside-diphosphate reductase (CDP) (EC 1.17.4.1), encoded by SGL_RS10995 and SGL_RS18250.
- ATP C10H12N5O13P3 + DCDP C9H12N3O10P2 <-> ADP C10H12N5O10P2 + DCTP C9H12N3O13P3 in the cytosol. Nucleoside-diphosphate kinase (ATP:dCDP) (EC 2.7.4.6), encoded by SGL_RS12365.
- ATP C10H12N5O13P3 + UDP C9H11N2O12P2 <-> ADP C10H12N5O10P2 + UTP C9H11N2O15P3 in the cytosol. Nucleoside-diphosphate kinase (ATP:UDP) (EC 2.7.4.6), encoded by SGL_RS12365.
- H2O + UTP C9H11N2O15P3 -> H+ + Diphosphate + UMP C9H11N2O9P in the cytosol. Nucleoside triphosphate pyrophosphorylase (utp) (EC 3.6.1.8, 3.6.1.9), encoded by SGL_RS04290.
- ATP C10H12N5O13P3 + UMP C9H11N2O9P <-> ADP C10H12N5O10P2 + UDP C9H11N2O12P2 in the cytosol. UMP kinase (EC 2.7.4.14, 2.7.4.22, 2.7.4.4), encoded by SGL_RS10105 or SGL_RS12175.
- H+ + Phosphoenolpyruvate + UDP C9H11N2O12P2 -> Pyruvate + UTP C9H11N2O15P3 in the cytosol. Pyruvate kinase(2) (EC 2.7.1.40), encoded by SGL_RS07035 or SGL_RS15640.
- UDP C9H11N2O12P2 + Reduced thioredoxin -> H2O + DUDP C9H11N2O11P2 + Oxidized thioredoxin in the cytosol. Ribonucleoside-diphosphate reductase (UDP) (EC 1.17.4.1), encoded by SGL_RS04290.

Genes: SGL_RS02230, SGL_RS05525, SGL_RS12945, SGL_RS10020, SGL_RS02195, SGL_RS05755, SGL_RS09235, SGL_RS06770, SGL_RS10105, SGL_RS02240, SGL_RS05460, SGL_RS16030, SGL_RS12365, SGL_RS14375, SGL_RS04435, SGL_RS12175, SGL_RS07035, SGL_RS15640, SGL_RS10995, SGL_RS18250, SGL_RS04290

Subsystem: Nucleotide Salvage Pathway